One subsystem of gapfilled_cpd11461_c0 (C-CoMP-STC/GEM-mit1002), a genome-scale metabolic model of an organism or community that the file does not name: 6 reactions and 17 genes.
The model file names no subsystems; reactions are grouped by the subsystem or pathway that their identifiers have in BiGG, VMH, KEGG or MetaCyc, so a group may be only a fragment of its pathway.

1. gamma-L-Glutamyl-L-cysteine:glycine ligase (ADP-forming), EC 6.3.2.3
   ATP + Glycine + gamma-Glutamylcysteine => ADP + Phosphate + GSH + H+  (cytosol)
   Genes: 2952 or 136

2. Glutathione:hydrogen-peroxide oxidoreductase, EC 1.11.1.9
   H2O2 + 2 GSH => 2 H2O + Oxidized glutathione  (cytosol)
   Genes: 2177 or 1896

3. glutathione:NADP+ oxidoreductase, EC 1.6.4.2, 1.8.1.7
   NADP + 2 GSH <=> NADPH + H+ + Oxidized glutathione  (cytosol)
   Genes: 3519

4. glutathione gamma-glutamylaminopeptidase, EC 2.3.2.2, 3.4.19.13
   H2O + GSH <=> L-Glutamate + Cys-Gly  (cytosol)
   Genes: 521 or 1529 or 2173 or 402

5. L-Glutamate:L-cysteine gamma-ligase (ADP-forming), EC 6.3.2.2
   ATP + L-Glutamate + L-Cysteine => ADP + Phosphate + H+ + gamma-Glutamylcysteine  (cytosol)
   Genes: 1187

6. L-cysteinylglycine dipeptidase, EC 3.4.11.1, 3.4.11.2, 3.4.11.23
   H2O + Cys-Gly <=> Glycine + L-Cysteine  (cytosol)
   Genes: 1614 or 1614 or 3567 or 2371 or 1948 or 977 or 3092 or 3178

Genes: 2952, 136, 1187, 1614, 3567, 2371, 1948, 977, 3092, 3178, 2177, 1896, 521, 1529, 2173, 402, 3519

Subsystem: Glutathione metabolism